A KEGG organism pathway
Organism: Anguilla anguilla (European eel) (Eukaryotes > Animals > Fishes > other Teleostei) (part 2 of 3)
Derived from the reference map by orthology, which does not show that the pathway is active here.

[Further reactions]
- Oxaloacetate <=> Phosphoenolpyruvate. ITP + Oxaloacetate <=> IDP + Phosphoenolpyruvate + CO2 (R00726, EC 4.1.1.32). Catalysed by phosphoenolpyruvate carboxykinase (GTP): pck1, pck2.
- Sinapyl alcohol <=> Syringyl lignin (R03919, EC 1.11.1.7). Catalysed by peroxiredoxin 6: prdx6 (118225679).
- 3,4-Dihydroxy-L-phenylalanine <=> Dopamine. 3,4-Dihydroxy-L-phenylalanine <=> Dopamine + CO2 (R02080, EC 4.1.1.28). Catalysed by aromatic-L-amino-acid/L-tryptophan decarboxylase: ddc.
- Dopamine <=> 3,4-Dihydroxyphenylacetaldehyde. Dopamine + H2O + Oxygen <=> 3,4-Dihydroxyphenylacetaldehyde + Ammonia + Hydrogen peroxide (R04300, EC 1.4.3.21, 1.4.3.4). Catalysed by monoamine oxidase: si:ch211-127i16.2 (118213078), 118214289, 118222203, 118222637; primary-amine oxidase: aoc2 (118216913).
- L-Tyrosine <=> 3-(4-Hydroxyphenyl)pyruvate. L-Tyrosine + H2O + Oxygen <=> 3-(4-Hydroxyphenyl)pyruvate + Ammonia + Hydrogen peroxide (R00729, EC 1.4.3.2). Catalysed by L-amino-acid oxidase: il4i1 (118209514).
- L-Tyrosine <=> 3,4-Dihydroxy-L-phenylalanine. L-Tyrosine + Oxygen <=> 3,4-Dihydroxy-L-phenylalanine + H2O (R00731, EC 1.14.18.1). Catalysed by tyrosinase: tyr (118209325), 118232067, 118235116.
- L-Tyrosine <=> 3-(4-Hydroxyphenyl)pyruvate. L-Tyrosine + 2-Oxoglutarate <=> 3-(4-Hydroxyphenyl)pyruvate + L-Glutamate (R00734, EC 2.6.1.1, 2.6.1.5). Catalysed by tyrosine aminotransferase: tat; aspartate aminotransferase, cytoplasmic: got1l1, got1, 118221287; aspartate aminotransferase, mitochondrial: got2a.
- L-Tyrosine <=> Tyramine. L-Tyrosine <=> Tyramine + CO2 (R00736, EC 4.1.1.28). Catalysed by aromatic-L-amino-acid/L-tryptophan decarboxylase: ddc.
- Tyramine <=> Dopamine. Tyramine + Oxygen + NADH + H+ <=> Dopamine + NAD+ + H2O (R02383, EC 1.14.18.1). Catalysed by tyrosinase: tyr, 118232067, 118235116.
- L-Tyrosine <=> 3,4-Dihydroxy-L-phenylalanine. L-Tyrosine + Tetrahydrobiopterin + Oxygen <=> 3,4-Dihydroxy-L-phenylalanine + 4a-Hydroxytetrahydrobiopterin (R07212, EC 1.14.16.2). Catalysed by tyrosine 3-monooxygenase: 118215238, th (118227840), th2 (118232061).
- Coniferyl alcohol <=> Guaiacyl lignin (R02596, EC 1.11.1.7). Catalysed by peroxiredoxin 6: prdx6.
- 4-Coumaryl alcohol <=> p-Hydroxyphenyl lignin (R04007, EC 1.11.1.7). Catalysed by peroxiredoxin 6: prdx6.
- Dimethylallyl diphosphate <=> tRNA containing 6-isopentenyladenosine. Dimethylallyl diphosphate + tRNA adenine <=> Diphosphate + tRNA containing 6-isopentenyladenosine (R01122, EC 2.5.1.75). Catalysed by tRNA dimethylallyltransferase: trit1 (118234384).
- Menaquinone <=> Menaquinol. Menaquinone + H+ + NADH <=> Menaquinol + NAD+ (R02964, EC 1.6.5.2). Catalysed by NAD(P)H dehydrogenase (quinone): 118215505, nqo1 (118227780).
- Menaquinol <=> 2,3-Epoxymenaquinone. 2,3-Epoxymenaquinone + Gla protein + H2O <=> Menaquinol + Gla protein precursor + CO2 + Oxygen (R09991, EC 4.1.1.90). Catalysed by vitamin K-dependent gamma-carboxylase: ggcx (118213230).
- Menaquinone <=> 2,3-Epoxymenaquinone. 2,3-Epoxymenaquinone + Dithiothreitol <=> Menaquinone + Oxidized dithiothreitol + H2O (R09992, EC 1.17.4.4). Catalysed by vitamin-K-epoxide reductase (warfarin-sensitive): 118209798, vkorc1 (118220282), vkorc1l1 (118235633).
- Phylloquinol <=> Phylloquinone. Phylloquinone + NADH + H+ <=> Phylloquinol + NAD+ (R03816, EC 1.6.5.2). Catalysed by NAD(P)H dehydrogenase (quinone): 118215505, nqo1.
- Phylloquinone <=> Vitamin K1 epoxide. Phylloquinone + Oxidized dithiothreitol + H2O <=> Vitamin K1 epoxide + Dithiothreitol (R03511, EC 1.17.4.4). Catalysed by vitamin-K-epoxide reductase (warfarin-sensitive): 118209798, vkorc1, vkorc1l1.
- Phylloquinol <=> Vitamin K1 epoxide. Gla protein + Vitamin K1 epoxide + H2O <=> Gla protein precursor + Phylloquinol + CO2 + Oxygen (R05144, EC 4.1.1.90). Catalysed by vitamin K-dependent gamma-carboxylase: ggcx.
- L-Histidine <=> Histamine. L-Histidine <=> Histamine + CO2 (R01167, EC 4.1.1.22). Catalysed by histidine decarboxylase: hdc (118215589).
- 2-Oxoglutarate <=> Succinyl-CoA. 2-Oxoglutarate + CoA + NAD+ <=> Succinyl-CoA + CO2 + NADH + H+ (R08549, EC 1.2.1.105). Catalysed by 2-oxoglutarate dehydrogenase E1 component: 118206188, 118212545, ogdhl (118217886); dihydrolipoyl dehydrogenase: dldh; 2-oxoglutarate dehydrogenase E2 component (dihydrolipoamide succinyltransferase): dlst (118228427), 118228837.
- L-Glutamate <=> L-Glutamyl 5-phosphate. ATP + L-Glutamate <=> ADP + L-Glutamyl 5-phosphate (R00239, EC 2.7.2.11). Catalysed by delta-1-pyrroline-5-carboxylate synthetase: aldh18a1 (118221265).
- L-Glutamate <=> N-Acetyl-L-glutamate. Acetyl-CoA + L-Glutamate <=> CoA + N-Acetyl-L-glutamate (R00259, EC 2.3.1.1). Catalysed by N-acetylglutamate synthase: nags (118216718).
- Uroporphyrinogen I <=> Coproporphyrinogen I. Uroporphyrinogen I <=> Coproporphyrinogen I + 4 CO2 (R04972, EC 4.1.1.37). Catalysed by uroporphyrinogen decarboxylase: urod.
- Coproporphyrinogen III <=> Coproporphyrin III. Coproporphyrinogen III + 3 Oxygen <=> Coproporphyrin III + 3 Hydrogen peroxide (R04178, EC 1.3.3.15). Catalysed by protoporphyrinogen/coproporphyrinogen III oxidase: ppox.
- Heme <=> Biliverdin. Heme + 3 [Reduced NADPH---hemoprotein reductase] + 3 Oxygen <=> Biliverdin + CO + Fe2+ + 3 [Oxidized NADPH---hemoprotein reductase] + 3 H2O (R00311, EC 1.14.14.18). Catalysed by heme oxygenase 1: hmox1a (118216657), 118221753; heme oxygenase 2: hmox2b (118217026).
- Heme <=> Heme O. Heme + H2O + trans,trans-Farnesyl diphosphate <=> Heme O + Diphosphate (R07411, EC 2.5.1.141). Catalysed by heme o synthase: cox10 (118219490).
- Heme O <=> Heme A. Heme O + H2O + 2 Acceptor <=> Heme A + 2 Reduced acceptor (R07412, EC 1.17.99.9). Catalysed by heme a synthase: cox15 (118217904).
- 3-Phospho-D-glycerate <=> 3-Phospho-D-glyceroyl phosphate. ATP + 3-Phospho-D-glycerate <=> ADP + 3-Phospho-D-glyceroyl phosphate (R01512, EC 2.7.2.3). Catalysed by phosphoglycerate kinase: pgk1 (118236297).
- 3-Phospho-D-glycerate <=> 3-Phosphonooxypyruvate. 3-Phospho-D-glycerate + NAD+ <=> 3-Phosphonooxypyruvate + NADH + H+ (R01513, EC 1.1.1.95). Catalysed by D-3-phosphoglycerate dehydrogenase / 2-oxoglutarate reductase: phgdh (118223041).
- L-Serine <=> Pyruvate. L-Serine <=> Pyruvate + Ammonia (R00220, EC 4.3.1.17, 4.3.1.19). Catalysed by threonine dehydratase: 118218344; L-serine/L-threonine ammonia-lyase: sdsl (118222600), 118237416.
- L-Serine <=> O-Phospho-L-serine. O-Phospho-L-serine + H2O <=> L-Serine + Orthophosphate (R00582, EC 3.1.3.3). Catalysed by phosphoserine phosphatase: psph (118235994).
- O-Phospho-L-serine <=> 3-Phosphonooxypyruvate. O-Phospho-L-serine + 2-Oxoglutarate <=> 3-Phosphonooxypyruvate + L-Glutamate (R04173, EC 2.6.1.52). Catalysed by phosphoserine aminotransferase: psat1 (118206243).
- L-Serine <=> L-Cysteine. L-Serine + Hydrogen sulfide <=> L-Cysteine + H2O (R00891, EC 4.2.1.22). Catalysed by cystathionine beta-synthase: 118214485, 118223378.
- L-Serine <=> L-Cystathionine. L-Serine + L-Homocysteine <=> L-Cystathionine + H2O (R01290, EC 4.2.1.22). Catalysed by cystathionine beta-synthase: 118214485, 118223378.
- L-Cystathionine <=> L-Cysteine. L-Cystathionine + H2O <=> L-Cysteine + Ammonia + 2-Oxobutanoate (R01001, EC 4.4.1.1). Catalysed by cystathionine gamma-lyase: 118225241.
- L-Cystathionine <=> L-Homocysteine. L-Cystathionine + H2O <=> L-Homocysteine + Ammonia + Pyruvate (R01286, EC 4.4.1.13). Catalysed by kynurenine---oxoglutarate transaminase / cysteine-S-conjugate beta-lyase / glutamine---phenylpyruvate transaminase: kyat1 (118212819), 118225054, 118226471.
- L-Homocysteine <=> L-Methionine. 5-Methyltetrahydrofolate + L-Homocysteine <=> Tetrahydrofolate + L-Methionine (R00946, EC 2.1.1.13). Catalysed by 5-methyltetrahydrofolate--homocysteine methyltransferase: mtr (118221195).
- 2-Oxo-5-methylthiopentanoic acid <=> Homomethionine. 2-Oxo-5-methylthiopentanoic acid + L-Amino acid <=> Homomethionine + 2-Oxo acid (R08622, EC 2.6.1.-). Catalysed by branched-chain amino acid aminotransferase: bcat2, 118221130, bcat1.
- L-Homocysteine <=> L-Methionine. Betaine + L-Homocysteine <=> N,N-Dimethylglycine + L-Methionine (R02821, EC 2.1.1.5). Catalysed by betaine-homocysteine S-methyltransferase: 118213304, bhmt (118213305), 118237452.
- L-Homocysteine <=> L-Methionine. S-Methyl-L-methionine + L-Homocysteine <=> 2 L-Methionine (R11063, EC 2.1.1.10). Catalysed by homocysteine S-methyltransferase: zgc:172121 (118214172).
- D-Glycerate <=> 2-Phospho-D-glycerate. D-Glycerate + ATP <=> 2-Phospho-D-glycerate + ADP (R08572, EC 2.7.1.165). Catalysed by glycerate 2-kinase: glyctk (118207843).
- 2-Phospho-D-glycerate <=> Phosphoenolpyruvate. 2-Phospho-D-glycerate <=> Phosphoenolpyruvate + H2O (R00658, EC 4.2.1.11). Catalysed by enolase 1/2/3: 118208157; enolase 4: eno4 (118217971).
- 2-Phospho-D-glycerate <=> 3-Phospho-D-glycerate (R01518, EC 5.4.2.11). Catalysed by 2,3-bisphosphoglycerate-dependent phosphoglycerate mutase: pgam2 (118212450), pgam1a (118218377), pgam1b (118221861); bisphosphoglycerate/phosphoglycerate mutase: 118219313, bpgm (118232037).
- Ammonia <=> L-Glutamine. L-Glutamine + H2O <=> L-Glutamate + Ammonia (R00256, EC 3.5.1.2, 6.3.5.5). Catalysed by glutaminase: 118208244, 118214288, glsl (118215339), 118223248; carbamoyl-phosphate synthase / aspartate carbamoyltransferase / dihydroorotase: cad.
- L-Proline <=> (S)-1-Pyrroline-5-carboxylate. L-Proline + NAD+ <=> (S)-1-Pyrroline-5-carboxylate + NADH + H+ (R01248, EC 1.5.1.2). Catalysed by pyrroline-5-carboxylate reductase: 118216048, pycr1b (118219747), pycr3 (118226006).
- L-Proline <=> (S)-1-Pyrroline-5-carboxylate. L-Proline + NADP+ <=> (S)-1-Pyrroline-5-carboxylate + NADPH + H+ (R01251, EC 1.5.1.2). Catalysed by pyrroline-5-carboxylate reductase: 118216048, pycr1b, pycr3.
- L-Proline <=> (S)-1-Pyrroline-5-carboxylate. L-Proline + Quinone <=> (S)-1-Pyrroline-5-carboxylate + Hydroquinone (R01253, EC 1.5.5.2). Catalysed by proline dehydrogenase: prodhb (118206847), 118212217.
- ATP + Glycerol <=> ADP + sn-Glycerol 3-phosphate (R00847, EC 2.7.1.30). Catalysed by glycerol kinase: 118223485.
- ATP + Glycerone <=> ADP + Glycerone phosphate (R01011, EC 2.7.1.29). Catalysed by triose/dihydroxyacetone kinase / FAD-AMP lyase (cyclizing): tkfc (118232326).
- ADP <=> ATP. ATP + H2O <=> ADP + Orthophosphate (R00086, EC 3.6.1.15, 3.6.1.5, 3.6.1.-). Catalysed by adenosinetriphosphatase: 118206832, 118213452; apyrase: entpd3 (118212342), entpd1 (118221372), entpd8 (118237352); nucleoside-triphosphatase: ntpcr (118217685).
- ATP + 1-Acylglycerol <=> ADP + 1-Acyl-sn-glycerol 3-phosphate (R02757, EC 2.7.1.94). Catalysed by acylglycerol kinase: agk (118219043).
- Links 1-Acylglycerol and Glycerol. 1-Acylglycerol + H2O <=> Glycerol + Fatty acid (R01351, EC 3.1.1.23). Catalysed by acylglycerol lipase: mgll (118208628); abhydrolase domain-containing protein 16A: abhd16a (118227717).
- Links Glycerol and D-Glyceraldehyde. Glycerol + NAD+ <=> D-Glyceraldehyde + NADH + H+ (R01036, EC 1.1.1.21). Catalysed by aldehyde reductase: 118232186, 118232188.
- Links D-Glyceraldehyde and D-Glycerate. D-Glyceraldehyde + NAD+ + H2O <=> D-Glycerate + NADH + H+ (R01752, EC 1.2.1.3). Catalysed by aldehyde dehydrogenase (NAD+): 118206355, 118209883, 118209884, aldh16a1, 118235782, 118235783; aldehyde dehydrogenase family 9 member A1: aldh9a1a.1; aldehyde dehydrogenase family 7 member A1: aldh7a1.
- Links Glycerol and Triacylglycerol. Glycerol + Fatty acid <=> Triacylglycerol (R01350, EC 3.1.1.34). Catalysed by lipoprotein lipase: lpl2a (118225833), lpla (118226535), 118228878, 118228901.
- Links Triacylglycerol and 1,2-Diacyl-sn-glycerol. Triacylglycerol + H2O <=> 1,2-Diacyl-sn-glycerol + Fatty acid (R02250, EC 3.1.1.3). Catalysed by patatin-like phospholipase domain-containing protein 3: 118219138; pancreatic lipase-related protein 1: 118217737; patatin-like phospholipase domain-containing protein 2: 118207390, pnpla2 (118227161); endothelial lipase: 118237057.
- 1,2-Diacyl-sn-glycerol <=> Phosphatidate. Phosphatidate + H2O <=> 1,2-Diacyl-sn-glycerol + Orthophosphate (R02239, EC 3.1.3.4). Catalysed by phospholipid phosphatase: 118206280, 118212415, ppap2d (118216912), plpp3 (118225802), 118226072, plpp2a (118230230); phosphatidate phosphatase LPIN: 118211519, 118225294, lpin1 (118229947), 118233049; diacylglycerol diphosphate phosphatase / phosphatidate phosphatase: plpp4 (118217738), plpp5 (118237559).
- Phosphatidylserine <=> Phosphatidylethanolamine. Phosphatidylserine <=> Phosphatidylethanolamine + CO2 (R02055, EC 4.1.1.65). Catalysed by phosphatidylserine decarboxylase: pisd (118212735).
- Phosphatidylethanolamine <=> Phosphatidate. Phosphatidylethanolamine + H2O <=> Ethanolamine + Phosphatidate (R02051, EC 3.1.4.4). Catalysed by phospholipase D1/2: si:ch211-168k14.2 (118222292), 118223653, 118226286, pld1a (118229901), pld2 (118235981); phospholipase D3/4: pld3 (118209720), 118224790.
- Phosphatidate <=> CDP-diacylglycerol. CTP + Phosphatidate <=> Diphosphate + CDP-diacylglycerol (R01799, EC 2.7.7.41). Catalysed by phosphatidate cytidylyltransferase: cds1 (118206404), 118213464, cds2 (118237375).
- Phosphatidylcholine <=> Phosphatidate. Phosphatidylcholine + H2O <=> Phosphatidate + Choline (R01310, EC 3.1.4.4). Catalysed by phospholipase D1/2: si:ch211-168k14.2, 118223653, 118226286, pld1a, pld2; phospholipase D3/4: pld3, 118224790.
- Phosphatidate <=> 1-Acyl-sn-glycerol 3-phosphate. Phosphatidate + CoA <=> 1-Acyl-sn-glycerol 3-phosphate + Acyl-CoA (R02241, EC 2.3.1.51). Catalysed by lysophosphatidate acyltransferase: agpat2 (118212762); lysocardiolipin and lysophospholipid acyltransferase: lclat1 (118209805); lysophospholipid acyltransferase 1/2: mboat1 (118213437), mboat2b (118230445), 118233634; lysophosphatidic acid acyltransferase / lysophosphatidylinositol acyltransferase: 118214154, agpat4 (118217896), 118223445; lysophosphatidiate acyltransferase: agpat5 (118220922).
- 1,2-Diacyl-sn-glycerol <=> Phosphatidate. ATP + 1,2-Diacyl-sn-glycerol <=> ADP + Phosphatidate (R02240, EC 2.7.1.107). Catalysed by diacylglycerol kinase (ATP): dgkaa (118207469), 118210202, dgkab (118210555), dgkh (118214094), 118215376, dgke (118216550), si:dkey-172j4.3 (118222876), dgkg (118223219), 118223744, dgkb (118224539), dgkza (118227626), 118231757, dgki (118232361), 118236398.
- Links Triacylglycerol and 1,2-Diacyl-sn-glycerol. Triacylglycerol + CoA <=> 1,2-Diacyl-sn-glycerol + Acyl-CoA (R02251, EC 2.3.1.20). Catalysed by diacylglycerol O-acyltransferase 2: 118209231, mogat3b (118235037), dgat2 (118235735).
- Phosphatidylcholine <=> (9Z,12Z,15Z)-Octadecatrienoic acid. Phosphatidylcholine + H2O <=> 1-Acyl-sn-glycero-3-phosphocholine + (9Z,12Z,15Z)-Octadecatrienoic acid (R07859, EC 3.1.1.4). Catalysed by secretory phospholipase A2: 118206214, proca1 (118210292), pla2g3 (118212276), 118213221, zgc:92162 (118216871), pla2g12b (118218149), 118221580, 118221669, pla2g12a (118227256), pla2g1b (118237576), 118237578, 118237579; phospholipase B1, membrane-associated: 118222237, si:dkey-177p2.18 (118226007), 118228831; cytosolic phospholipase A2: pla2g4ab (118225096), pla2g4aa (118230091), 118233574, 118233579; calcium-independent phospholipase A2: pla2g6 (118220923); HRAS-like suppressor 3: plaat1l (118221212), 118223241, 118223242.
- Phosphatidylcholine <=> (9Z,12Z,15Z)-Octadecatrienoic acid. Phosphatidylcholine + H2O <=> 2-Acyl-sn-glycero-3-phosphocholine + (9Z,12Z,15Z)-Octadecatrienoic acid (R07860, EC 3.1.1.32). Catalysed by HRAS-like suppressor 3: plaat1l, 118223241, 118223242.
- Phosphatidylethanolamine <=> 1,2-Diacyl-sn-glycerol. Phosphatidylethanolamine + H2O <=> 1,2-Diacyl-sn-glycerol + Ethanolamine phosphate (R02052, EC 3.1.4.62). Catalysed by sphingomyelin synthase / ceramide phosphoethanolamine synthase / phosphatidylethanolamine phospholipase C: 118217997, sgms1 (118218480), sgms2a (118227602), 118231890; ceramide phosphoethanolamine synthase / phosphatidylethanolamine phospholipase C: 118221043.
- Phosphatidylethanolamine <=> Phosphatidyl-N-methylethanolamine. S-Adenosyl-L-methionine + Phosphatidylethanolamine <=> S-Adenosyl-L-homocysteine + Phosphatidyl-N-methylethanolamine (R02056, EC 2.1.1.17). Catalysed by phosphatidylethanolamine/phosphatidyl-N-methylethanolamine N-methyltransferase: pemt (118217294).
- Phosphatidyl-N-methylethanolamine <=> Phosphatidyl-N-dimethylethanolamine. S-Adenosyl-L-methionine + Phosphatidyl-N-methylethanolamine <=> S-Adenosyl-L-homocysteine + Phosphatidyl-N-dimethylethanolamine (R03424, EC 2.1.1.71). Catalysed by phosphatidylethanolamine/phosphatidyl-N-methylethanolamine N-methyltransferase: pemt.
- Phosphatidyl-N-dimethylethanolamine <=> Phosphatidylcholine. S-Adenosyl-L-methionine + Phosphatidyl-N-dimethylethanolamine <=> S-Adenosyl-L-homocysteine + Phosphatidylcholine (R01320, EC 2.1.1.71). Catalysed by phosphatidylethanolamine/phosphatidyl-N-methylethanolamine N-methyltransferase: pemt.
- Phosphatidylethanolamine <=> 1,2-Diacyl-sn-glycerol. CDP-ethanolamine + 1,2-Diacyl-sn-glycerol <=> CMP + Phosphatidylethanolamine (R02057, EC 2.7.8.1). Catalysed by ethanolaminephosphotransferase: selenoi (118230703), 118233430; choline/ethanolamine phosphotransferase: 118208133, cept1b (118211219).
- Phosphatidylserine <=> Phosphatidylethanolamine. Phosphatidylethanolamine + L-Serine <=> Phosphatidylserine + Ethanolamine (R07376, EC 2.7.8.29). Catalysed by phosphatidylserine synthase 2: ptdss2 (118215578).
- ADP <=> ATP. ATP + NDP <=> ADP + Nucleoside triphosphate (R00331, EC 2.7.4.6). Catalysed by nucleoside-diphosphate kinase: nme7 (118214170), 118217190, nme3 (118217322), 118217333, 118220294, nme2a (118220807), nme6 (118229139); adenylate/nucleoside-diphosphate kinase: ak9 (118229720).
- L-Ornithine <=> L-Glutamate 5-semialdehyde. L-Ornithine + 2-Oxoglutarate <=> L-Glutamate 5-semialdehyde + L-Glutamate (R00667, EC 2.6.1.13). Catalysed by ornithine--oxo-acid transaminase: 118218187, 118221776.
- L-Glutamate 5-semialdehyde <=> L-Glutamyl 5-phosphate. L-Glutamate 5-semialdehyde + Orthophosphate + NADP+ <=> L-Glutamyl 5-phosphate + NADPH + H+ (R03313, EC 1.2.1.41). Catalysed by delta-1-pyrroline-5-carboxylate synthetase: aldh18a1.
- L-Ornithine <=> Putrescine. L-Ornithine <=> Putrescine + CO2 (R00670, EC 4.1.1.17). Catalysed by ornithine decarboxylase: odc1 (118212076), 118225739, 118231992, 118234221.
- N-Methylputrescine <=> 1-Methylpyrrolinium. N-Methylputrescine + Oxygen + H+ <=> 1-Methylpyrrolinium + Hydrogen peroxide + Ammonia (R04027, EC 1.4.3.21). Catalysed by primary-amine oxidase: aoc2.
- S-Adenosylmethioninamine + Putrescine <=> Spermidine. S-Adenosylmethioninamine + Putrescine <=> 5'-Methylthioadenosine + Spermidine (R01920, EC 2.5.1.16). Catalysed by spermidine synthase: srm (118208166).
- sn-Glycerol 3-phosphate <=> Glycerone phosphate. sn-Glycerol 3-phosphate + NAD+ <=> Glycerone phosphate + NADH + H+ (R00842, EC 1.1.1.8). Catalysed by glycerol-3-phosphate dehydrogenase (NAD+): 118207205, 118211278, gpd1l (118211877), 118224228.
- sn-Glycerol 3-phosphate <=> Glycerone phosphate. sn-Glycerol 3-phosphate + FAD <=> Glycerone phosphate + FADH2 (R00848, EC 1.1.5.3). Catalysed by glycerol-3-phosphate dehydrogenase: gpd2 (118223318).
- sn-Glycerol 3-phosphate <=> 1-Acyl-sn-glycerol 3-phosphate. sn-Glycerol 3-phosphate + Acyl-CoA <=> 1-Acyl-sn-glycerol 3-phosphate + CoA (R00851, EC 2.3.1.15). Catalysed by glycerol-3-phosphate O-acyltransferase 1/2: gpam (118217874), gpat2 (118237359); glycerol-3-phosphate O-acyltransferase 3/4: gpat4 (118206301), agpat9l (118206816).
- D-Ribulose 5-phosphate <=> D-Xylulose 5-phosphate (R01529, EC 5.1.3.1). Catalysed by ribulose-phosphate 3-epimerase: rpe (118223094).
- 4-Hydroxy-3-polyprenylbenzoate <=> 3,4-Dihydroxy-5-polyprenylbenzoate. 4-Hydroxy-3-polyprenylbenzoate + 2 Reduced [2Fe-2S] ferredoxin + Oxygen + 2 H+ <=> 3,4-Dihydroxy-5-polyprenylbenzoate + 2 Oxidized [2Fe-2S] ferredoxin + H2O (R08770, EC 1.14.15.45). Catalysed by 4-hydroxy-3-polyprenylbenzoate 5-hydroxylase / 2-methoxy-6-polyprenylphenol 4-hydroxylase: coq6 (118212628).
- 3,4-Dihydroxy-5-polyprenylbenzoate <=> 3-Methoxy-4-hydroxy-5-polyprenylbenzoate. 3,4-Dihydroxy-5-polyprenylbenzoate + S-Adenosyl-L-methionine <=> 3-Methoxy-4-hydroxy-5-polyprenylbenzoate + S-Adenosyl-L-homocysteine (R08771, EC 2.1.1.114). Catalysed by polyprenyldihydroxybenzoate methyltransferase / 3-demethylubiquinol 3-O-methyltransferase: coq3 (118231080).
- 3-Methoxy-4-hydroxy-5-polyprenylbenzoate <=> 2-Polyprenyl-6-methoxyphenol. 3-Methoxy-4-hydroxy-5-polyprenylbenzoate <=> 2-Polyprenyl-6-methoxyphenol + CO2 (R08772, EC 4.1.1.130). Catalysed by 4-hydroxy-3-methoxy-5-polyprenylbenzoate decarboxylase: coq4 (118212934).
- 2-Polyprenyl-6-methoxyphenol <=> 2-Polyprenyl-6-methoxy-1,4-benzoquinone. 2-Polyprenyl-6-methoxyphenol + Oxygen <=> 2-Polyprenyl-6-methoxy-1,4-benzoquinone + H2O (R08773, EC 1.14.13.-). Catalysed by 4-hydroxy-3-polyprenylbenzoate 5-hydroxylase / 2-methoxy-6-polyprenylphenol 4-hydroxylase: coq6.
- 2-Polyprenyl-6-methoxy-1,4-benzoquinone <=> 2-Polyprenyl-3-methyl-6-methoxy-1,4-benzoquinone. 2-Polyprenyl-6-methoxy-1,4-benzoquinone + S-Adenosyl-L-methionine <=> 2-Polyprenyl-3-methyl-6-methoxy-1,4-benzoquinone + S-Adenosyl-L-homocysteine (R08774). Catalysed by 2-methoxy-6-polyprenyl-1,4-benzoquinol methylase: coq5.
- 2-Polyprenyl-3-methyl-6-methoxy-1,4-benzoquinone <=> 2-Polyprenyl-3-methyl-5-hydroxy-6-methoxy-1,4-benzoquinone. 2-Polyprenyl-3-methyl-6-methoxy-1,4-benzoquinone + Reduced acceptor + Oxygen <=> 2-Polyprenyl-3-methyl-5-hydroxy-6-methoxy-1,4-benzoquinone + Acceptor + H2O (R08775, EC 1.14.13.-). Catalysed by 3-demethoxyubiquinol 3-hydroxylase: coq7.
- 2-Polyprenyl-3-methyl-5-hydroxy-6-methoxy-1,4-benzoquinone <=> Ubiquinone. 2-Polyprenyl-3-methyl-5-hydroxy-6-methoxy-1,4-benzoquinone + S-Adenosyl-L-methionine <=> Ubiquinone + S-Adenosyl-L-homocysteine (R08781, EC 2.1.1.64). Catalysed by polyprenyldihydroxybenzoate methyltransferase / 3-demethylubiquinol 3-O-methyltransferase: coq3.
- 2-Polyprenyl-3-methyl-6-methoxy-1,4-benzoquinone <=> 2-Polyprenyl-3-methyl-5-hydroxy-6-methoxy-1,4-benzoquinone. 2-Polyprenyl-3-methyl-6-methoxy-1,4-benzoquinone + NADH + Oxygen <=> 2-Polyprenyl-3-methyl-5-hydroxy-6-methoxy-1,4-benzoquinone + NAD+ + H2O (R13408, EC 1.14.13.253). Catalysed by 3-demethoxyubiquinone 3-hydroxylase (NADH): coq7.
- D-Fructose 6-phosphate <=> D-Fructose 1,6-bisphosphate. ATP + D-Fructose 6-phosphate <=> ADP + D-Fructose 1,6-bisphosphate (R00756, EC 2.7.1.11). Catalysed by 6-phosphofructokinase 1: 118207360, pfkmb (118210608), 118214022, pfklb (118223602), pfkpa (118225609), 118233367.
- D-Fructose 1,6-bisphosphate <=> Glycerone phosphate + D-Glyceraldehyde 3-phosphate (R01068, EC 4.1.2.13). Catalysed by fructose-bisphosphate aldolase, class I: aldoca (118209043), aldoaa (118216742), aldoab (118220255), 118226683, 118231951, aldocb (118236185).
- D-Glyceraldehyde 3-phosphate <=> Glycerone phosphate (R01015, EC 5.3.1.1). Catalysed by triosephosphate isomerase (TIM): tpi1b (118215120), 118234084.
- D-Glyceraldehyde 3-phosphate <=> 3-Phospho-D-glyceroyl phosphate. D-Glyceraldehyde 3-phosphate + Orthophosphate + NAD+ <=> 3-Phospho-D-glyceroyl phosphate + NADH + H+ (R01061, EC 1.2.1.12). Catalysed by glyceraldehyde 3-phosphate dehydrogenase (phosphorylating): gapdh (118213414), 118232902; glyceraldehyde-3-phosphate dehydrogenase (phosphorylating), spermatogenic: gapdhs (118232720).
- D-Glyceraldehyde 3-phosphate + D-Fructose 6-phosphate <=> D-Erythrose 4-phosphate + D-Xylulose 5-phosphate. D-Fructose 6-phosphate + D-Glyceraldehyde 3-phosphate <=> D-Erythrose 4-phosphate + D-Xylulose 5-phosphate (R01067, EC 2.2.1.1). Catalysed by transketolase: tkta (118207393), 118207752, tktb (118211288).
- D-Glyceraldehyde 3-phosphate + Sedoheptulose 7-phosphate <=> D-Xylulose 5-phosphate + D-Ribose 5-phosphate. Sedoheptulose 7-phosphate + D-Glyceraldehyde 3-phosphate <=> D-Ribose 5-phosphate + D-Xylulose 5-phosphate (R01641, EC 2.2.1.1). Catalysed by transketolase: tkta, 118207752, tktb.
- D-Ribose 5-phosphate <=> 5-Phospho-alpha-D-ribose 1-diphosphate. ATP + D-Ribose 5-phosphate <=> AMP + 5-Phospho-alpha-D-ribose 1-diphosphate (R01049, EC 2.7.6.1). Catalysed by ribose-phosphate pyrophosphokinase: 118214591, prps1b (118223074), prps1a (118236016).
- D-Ribose 5-phosphate <=> D-Ribulose 5-phosphate (R01056, EC 5.3.1.6). Catalysed by ribose 5-phosphate isomerase A: rpia (118228242).
- D-Glyceraldehyde 3-phosphate + Sedoheptulose 7-phosphate <=> D-Erythrose 4-phosphate + D-Fructose 6-phosphate. Sedoheptulose 7-phosphate + D-Glyceraldehyde 3-phosphate <=> D-Erythrose 4-phosphate + D-Fructose 6-phosphate (R08575, EC 2.2.1.2). Catalysed by transaldolase: taldo1 (118228289).
- D-Fructose 6-phosphate <=> D-Fructose 1,6-bisphosphate. D-Fructose 1,6-bisphosphate + H2O <=> D-Fructose 6-phosphate + Orthophosphate (R00762, EC 3.1.3.11). Catalysed by fructose-1,6-bisphosphatase I: fbp1a (118206789), fbp2 (118206790), 118213176.
- L-2-Aminoadipate <=> 2-Oxoadipate. L-2-Aminoadipate + 2-Oxoglutarate <=> 2-Oxoadipate + L-Glutamate (R01939, EC 2.6.1.39). Catalysed by kynurenine/2-aminoadipate aminotransferase: aadat (118231553).
- 2-Oxoadipate <=> Glutaryl-CoA. 2-Oxoadipate + CoA + NAD+ <=> Glutaryl-CoA + CO2 + NADH + H+ (R01933, EC 1.2.1.-). Catalysed by dihydrolipoyl dehydrogenase: dldh; 2-oxoglutarate dehydrogenase E2 component (dihydrolipoamide succinyltransferase): dlst, 118228837; 2-oxoadipate dehydrogenase E1 component: dhtkd1 (118231643).
- Glutaryl-CoA <=> Crotonoyl-CoA. Glutaryl-CoA + Electron-transferring flavoprotein <=> Crotonoyl-CoA + Reduced electron-transferring flavoprotein + CO2 (R02488, EC 1.3.8.6). Catalysed by glutaryl-CoA dehydrogenase: gcdhb (118217290), gcdha (118221519).
- L-2-Aminoadipate 6-semialdehyde <=> N6-(L-1,3-Dicarboxypropyl)-L-lysine. N6-(L-1,3-Dicarboxypropyl)-L-lysine + NAD+ + H2O <=> L-Glutamate + L-2-Aminoadipate 6-semialdehyde + NADH + H+ (R02313, EC 1.5.1.9). Catalysed by alpha-aminoadipic semialdehyde synthase: aass (118231204).

The pathway described above: Biosynthesis of secondary metabolites - Anguilla anguilla (European eel)
KEGG pathway aang01110
